D-Glutamine and D-glutamate metabolism in an organism or community that the file does not name
Subsystem of bin2_IDBA_re-assembly_contigs.fa_assembly.RAST.mdl (vicru93/Community-scale-metabolic-modelling-in-AD), a genome-scale metabolic model of an organism or community that the file does not name. It holds 3 reactions and 8 genes.
The model file names no subsystems; reactions are grouped by the subsystem or pathway that their identifiers have in BiGG, VMH, KEGG or MetaCyc, so a group may be only a fragment of its pathway.

reaction | equation | compartment | EC | gene rule | PMID
UDP-N-acetylmuramate:L-alanine ligase (ADP-forming) | ATP + L-Alanine + UDP-MurNAc => ADP + Phosphate + H+ + UDP-N-acetylmuramoyl-L-alanine | cytosol | 6.3.2.8 | bin2_IDBA_re-assembly_contigs.fa_assembly.RAST.CDS.1950 and bin2_IDBA_re-assembly_contigs.fa_assembly.RAST.CDS.1950_mRNA | -
UDP-N-acetylmuramoyl-L-alanine:D-glutamate ligase(ADP-forming) | ATP + D-Glutamate + UDP-N-acetylmuramoyl-L-alanine => ADP + Phosphate + H+ + UDP-N-acetylmuramoyl-L-alanyl-D-glutamate | cytosol | 6.3.2.9 | bin2_IDBA_re-assembly_contigs.fa_assembly.RAST.CDS.802_mRNA and bin2_IDBA_re-assembly_contigs.fa_assembly.RAST.CDS.802 | -
glutamate racemase | L-Glutamate <=> D-Glutamate | cytosol | 5.1.1.3 | bin2_IDBA_re-assembly_contigs.fa_assembly.RAST.CDS.37 and bin2_IDBA_re-assembly_contigs.fa_assembly.RAST.CDS.37_mRNA and bin2_IDBA_re-assembly_contigs.fa_assembly.RAST.CDS.1617 and bin2_IDBA_re-assembly_contigs.fa_assembly.RAST.CDS.1617_mRNA | -

Genes: bin2_IDBA_re-assembly_contigs.fa_assembly.RAST.CDS.1950, bin2_IDBA_re-assembly_contigs.fa_assembly.RAST.CDS.1950_mRNA, bin2_IDBA_re-assembly_contigs.fa_assembly.RAST.CDS.802_mRNA, bin2_IDBA_re-assembly_contigs.fa_assembly.RAST.CDS.802, bin2_IDBA_re-assembly_contigs.fa_assembly.RAST.CDS.37, bin2_IDBA_re-assembly_contigs.fa_assembly.RAST.CDS.37_mRNA, bin2_IDBA_re-assembly_contigs.fa_assembly.RAST.CDS.1617, bin2_IDBA_re-assembly_contigs.fa_assembly.RAST.CDS.1617_mRNA